One subsystem of 4_gapfilling_aucome (AuReMe/MeneVal), a genome-scale metabolic model of an organism or community that the file does not name: 3 reactions and 4 genes.

1. Acetyl-coenzyme A synthetase
   CoA + ATP + acetate → AMP + acetyl-CoA + diphosphate  (cytosol)
   Genes: c5064

2. Malate synthase G
   glyoxylate + acetyl-CoA + H2O → H+ + (S)-malate + CoA  (cytosol)
   Genes: (c3705) or (c4971)

3. NAD-dependent malic enzyme
   (S)-malate + NAD+ → pyruvate + CO2 + NADH  (cytosol)
   Genes: c1912

Genes: c1912, c5064, c3705, c4971

Subsystem: chitin degradation to ethanol